Full_Data_Base.xml (MarindeMasLab/THG_The-Human-GEM-protocol): Propanoate metabolism
Organism: an organism or community that the file does not name
24 reactions and 32 genes.

- beta-Alanine + 2-Oxoglutarate → 3-Oxopropanoate + L-Glutamate in the cytosol. R00908_cytosol (EC 2.6.1.19), encoded by ABAT.
- Propanoyl-CoA + Oxygen → Propenoyl-CoA + Hydrogen peroxide in the compartment x. R12356_peroxisome (EC 1.3.3.6), encoded by ACOX3 or ACOX2 or ACOX1.
- GTP + Succinate + CoA → GDP + Orthophosphate + Succinyl-CoA in the cytosol. R00432_cytosol (EC 6.2.1.4), encoded by SUCLG2 or SUCLG1 or SUCLA2.
- 11 Electron-transferring flavoprotein + 35 Propanoyl-CoA → 5 Reduced electron-transferring flavoprotein + 35 Propenoyl-CoA + 17 H2O in the nucleus. R04432_nucleus (EC 1.3.8.1), encoded by ACADS.
- ATP + Propanoate + H+ → Diphosphate + Propionyladenylate in the cytosol. R01354_cytosol (EC 6.2.1.1), encoded by ACSS2 or ACSS1 or ACSS3.
- Propionyladenylate + CoA → AMP + Propanoyl-CoA + H+ in the cytosol. R00926_cytosol (EC 6.2.1.1), encoded by ACSS2 or ACSS1 or ACSS3.
- Propanoyl-CoA + Oxygen → Propenoyl-CoA + Hydrogen peroxide in the cytosol. R12356_cytosol (EC 1.3.3.6), encoded by ACOX3 or ACOX2 or ACOX1.
- Propanoyl-CoA + Enzyme N6-(dihydrolipoyl)lysine → CoA + Enzyme N6-(S-propyldihydrolipoyl)lysine in the cytosol. R10998_cytosol (EC 2.3.1.168), encoded by DBT.
- ATP + Propanoate + H+ → Diphosphate + Propionyladenylate in the mitochondrion. R01354_mitochondria (EC 6.2.1.1), encoded by ACSS3.
- Propionyladenylate + CoA → AMP + Propanoyl-CoA + H+ in the mitochondrion. R00926_mitochondria (EC 6.2.1.1), encoded by ACSS3.
- 11 Electron-transferring flavoprotein + 35 Propanoyl-CoA → 5 Reduced electron-transferring flavoprotein + 35 Propenoyl-CoA + 17 H2O in the mitochondrion. R04432_mitochondria (EC 1.3.8.1), encoded by ACADS.
- 2-Hydroxybutanoic acid + NAD+ → 2-Oxobutanoate + NADH + H+ in the cytosol. R01000_cytosol (EC 1.1.1.27), encoded by LDHC or LDHAL6B or LDHA or LDHB or LDHAL6A.
- 2-Oxobutanoate + Thiamin diphosphate + 3 H+ → 2-(alpha-Hydroxypropyl)thiamine diphosphate + CO2 in the cytosol. R10996_cytosol (EC 1.2.4.4), encoded by BCKDHA or BCKDHB.
- 2-(alpha-Hydroxypropyl)thiamine diphosphate + Enzyme N6-(lipoyl)lysine → Enzyme N6-(S-propyldihydrolipoyl)lysine + Thiamin diphosphate + 2 H+ in the cytosol. R10997_cytosol (EC 1.2.4.4), encoded by BCKDHA or BCKDHB.
- 2-Hydroxybutanoic acid + NAD+ → 2-Oxobutanoate + NADH + H+ in the mitochondrion. R01000_mitochondria (EC 1.1.1.27), encoded by LDHB.
- 2-Hydroxybutanoic acid + NAD+ → 2-Oxobutanoate + NADH + H+ in the nucleus. R01000_nucleus (EC 1.1.1.27), encoded by LDHA or LDHC.
- 2-Hydroxybutanoic acid + NAD+ → 2-Oxobutanoate + NADH + H+ in the extracellular space. R01000_extracellular (EC 1.1.1.27), encoded by LDHA or LDHB or LDHC.
- 3-Hydroxypropanoate + CoA + H+ → 3-Hydroxypropionyl-CoA + H2O in the mitochondrion. R03158_mitochondria (EC 3.1.2.4), encoded by HIBCH.
- 3-Hydroxypropionyl-CoA → Propenoyl-CoA + H2O in the mitochondrion. R03045_mitochondria (EC 4.2.1.17), encoded by ECI2 or ECI1.
- 3-Hydroxypropionyl-CoA → Propenoyl-CoA + H2O in the cytosol. R03045_cytosol (EC 4.2.1.17), encoded by HADHA or SD or EHHADH or HSD17B10 or ECI2 or ECHS1 or HADH.
- 3-Hydroxypropionyl-CoA → Propenoyl-CoA + H2O in the compartment x. R03045_peroxisome (EC 4.2.1.17), encoded by ECI2.
- (S)-Methylmalonyl-CoA + H+ → Propanoyl-CoA + CO2 in the cytosol. R00923_cytosol (EC 4.1.1.94), encoded by ECHDC1.
- (S)-Methylmalonate semialdehyde + CoA + NAD+ → Propanoyl-CoA + CO2 + NADH + H+ in the cytosol. R00935_cytosol (EC 1.2.1.18), encoded by ALDH6A1 or L.
- Malonyl-CoA + H+ → Acetyl-CoA + CO2 in the cytosol. R00233_cytosol (EC 4.1.1.9), encoded by MLYCD.